Lactobacillus gasseri strain 497_LGAS (Tjmoutinho/Lactobacillus): Porphyrin and chlorophyll metabolism
Organism: Lactobacillus gasseri
15 reactions and 1 gene.
The model file names no subsystems; reactions are grouped by the subsystem or pathway that their identifiers have in BiGG, VMH, KEGG or MetaCyc, so a group may be only a fragment of its pathway.

reaction | equation | compartment | EC | gene rule | PMID
L-Glutamate:tRNA(Glu) ligase (AMP-forming) | ATP + L-Glutamate + tRNA-Glu -> PPi + AMP + H+ + L-Glutamyl-tRNA-Glu | cytosol | 6.1.1.17, 6.1.1.24 | 1596__SBML_DOTSBML_DOT__peg.1279 | -
protoheme ferro-lyase (protoporphyrin-forming) | Heme + 2 H+ -> Protoporphyrin + Fe2+ | cytosol | 4.99.1.1 | - | -
Protoporphyrinogen-IX:oxygen oxidoreductase | 6 H2O + 2 Protoporphyrin -> 3 O2 + 2 ProtoporphyrinogenIX | cytosol | 1.3.3.4 | - | -
Coproporphyrinogen:oxygen oxidoreductase(decarboxylating) | 2 H2O + 2 CO2 + ProtoporphyrinogenIX -> O2 + 2 H+ + CoproporphyrinogenIII | cytosol | 1.3.3.3 | - | -
Uroporphyrinogen-III carboxy-lyase | 4 CO2 + CoproporphyrinogenIII -> 4 H+ + UroporphyrinogenIII | cytosol | 4.1.1.37 | - | -
S-Adenosyl-L-methionine:uroporphyrin-III C-methyltransferase | 2 S-Adenosyl-L-methionine + UroporphyrinogenIII -> 2 S-Adenosyl-homocysteine + H+ + Precorrin 2 | cytosol | 2.1.1.107 | - | -
S-Adenosyl-L-methionine:uroporphyrin-III C-methyltransferase | NAD + Precorrin 2 -> NADH + 2 H+ + Sirohydrochlorin | cytosol | 1.3.1.76 | - | -
S-Adenosyl-L-methionine:uroporphyrin-III C-methyltransferase | Sirohydrochlorin + Fe2+ -> 2 H+ + Siroheme | cytosol | 4.99.1.4 | - | -
ATP:cobinamide Cobeta-adenosyltransferase | ATP + H+ + Cobinamide -> Triphosphate + Adenosyl cobinamide | cytosol | 2.5.1.17 | - | -
rxn04413 | GTP + Adenosyl cobinamide -> GDP + H+ + Adenosyl cobinamide phosphate | cytosol | 2.7.1.156 | - | -
Adenosyl cobinamide phosphate guanyltransferase | GTP + Adenosyl cobinamide phosphate -> PPi + H+ + Adenosylcobinamide-GDP | cytosol | 2.7.7.62 | - | -
Adenosylcobalamin 5'-phosphate synthase | alpha-Ribazole + Adenosylcobinamide-GDP -> H+ + GMP + Calomide | cytosol | 2.7.8.26 | - | -
Nicotinate-nucleotide:dimethylbenzimidazole phospho-D-ribosyltransferase | Nicotinate ribonucleotide + Dimethylbenzimidazole -> H+ + Niacin + alpha-Ribazole 5'-phosphate | cytosol | 2.4.2.21 | - | -
alpha-ribazole 5-phosphate phosphatase | H2O + alpha-Ribazole 5'-phosphate -> Phosphate + alpha-Ribazole | cytosol | 3.1.3.73 | - | -
Fe(II):oxygen oxidoreductase | 2 H2O + 4 fe3 -> O2 + 4 H+ + 4 Fe2+ | cytosol | 1.16.3.1 | - | -